Lysine metabolism in Staphylococcus aureus M1463
Subsystem of AGORA2 Staphylococcus aureus M1463, a genome-scale metabolic model of Staphylococcus aureus M1463, version 2.01. It holds 8 reactions and 8 genes.

1. 4-hydroxy-tetrahydrodipicolinate synthase
   L-Aspartate 4-semialdehyde + Pyruvate ⇌ 4-hydroxy-tetrahydrodipicolinate + H2O + H+  (cytosol)
   Genes: 1158496.3.1091.peg

2. 4-hydroxy-tetrahydrodipicolinate reductase
   4-hydroxy-tetrahydrodipicolinate + H+ + NADH ⇌ H2O + NAD+ + 2,3,4,5-Tetrahydrodipicolinate  (cytosol)
   Genes: 1158496.3.1092.peg

3. L,L-diaminopimelate aminotransferase (irreversible)
   L-glutamate + H2O + H+ + 2,3,4,5-Tetrahydrodipicolinate → LL-2,6-Diaminoheptanedioate + 2-Oxoglutarate  (cytosol)
   Genes: 1158496.3.1093.peg

4. diaminopimelate epimerase, EC 5.1.1.7
   LL-2,6-Diaminoheptanedioate ⇌ meso-2,6-Diaminoheptanedioate  (cytosol)
   Genes: U9A_RS09720

5. diaminopimelate decarboxylase, EC 4.1.1.20
   meso-2,6-Diaminoheptanedioate + H+ → CO2 + L-lysine  (cytosol)
   Genes: 1158496.3.1376_21.peg

6. lysine decarboxylase, EC 4.1.1.18
   H+ + L-lysine → 1,5-Diaminopentane + CO2  (cytosol)
   Genes: U9A_RS05220

7. Acetyl-L,L-diaminopimelate aminotransferase, EC 2.6.1.-
   2-Oxoglutarate + N6-Acetyl-LL-2,6-diaminoheptanedioate ⇌ N Acetyl L 2 amino 6 oxopimelate + L-glutamate  (cytosol)
   Genes: 1158496.3.1094.peg

8. N-acetyl-L,L-diaminopimelate deacetylase irreversible
   H2O + N6-Acetyl-LL-2,6-diaminoheptanedioate → LL-2,6-Diaminoheptanedioate + Acetate  (cytosol)
   Genes: 1158496.3.1095_18.peg